Path2Models BMID000000140734: Isoquinoline alkaloid biosynthesis
Organism: Sinorhizobium meliloti (strain AK83)
3 reactions and 10 genes.
The model assigns no subsystems; reactions are grouped by the KEGG pathway of their KEGG reaction, so a group may be only a fragment of its pathway. Arrows are two-way because the pipeline did not curate directions.

1. L-tyrosine:2-oxoglutarate aminotransferase, EC 2.6.1.1, 2.6.1.5, 2.6.1.57, 2.6.1.9
   2-oxoglutarate + L-tyrosine zwitterion <-> 3-(4-hydroxyphenyl)pyruvate + L-glutamate  (intracellular)
   Genes: Sinme_2370 or Sinme_3283 or Sinme_5759 or Sinme_6917 or Sinme_0763 or Sinme_2717 or Sinme_3265 or Sinme_3636 or MetaCyc_GJDT_3701_MONOMER
   KEGG R00734

2. L-Tyrosine:oxygen oxidoreductase (deaminating), EC 1.4.3.2
   H(+) + H2O + dioxygen + L-tyrosine zwitterion <-> H(+) + NH4(+) + 3-(4-hydroxyphenyl)pyruvate + hydrogen peroxide  (intracellular)
   Genes: Sinme_0763 or Sinme_2370 or Sinme_2717 or Sinme_3265 or Sinme_3283 or Sinme_3636 or Sinme_5759 or Sinme_6917
   KEGG R00729

3. 1,2-Benzenediol:oxygen oxidoreductase, EC 1.10.3.1, 1.14.18.1
   dioxygen + 2 L-tyrosine zwitterion <-> 2 L-dopa zwitterion  (intracellular)
   Genes: MetaCyc_GJDT_5685_MONOMER
   KEGG R00031, R00731

Genes: Sinme_2370, Sinme_3283, Sinme_5759, Sinme_6917, Sinme_0763, Sinme_2717, Sinme_3265, Sinme_3636, MetaCyc_GJDT_3701_MONOMER, MetaCyc_GJDT_5685_MONOMER